L-cysteine biosynthesis I in an organism or community that the file does not name
Subsystem of SRR22360832_bin.28 (ParkinsonLab/Chicken_microbiome), a genome-scale metabolic model of an organism or community that the file does not name. It holds 6 reactions and 3 genes.

1. acetyl-CoA:L-serine O-acetyltransferase (rxn00423_c0), EC 2.3.1.30
   Acetyl-CoA + L-Serine => CoA + O-Acetyl-L-serine  (cytosol)
   Genes: k141_254814_8369_8947
   KEGG R00586; MetaNetX MNXR104275

2. O3-acetyl-L-serine:hydrogen-sulfide 2-amino-2-carboxyethyltransferase (rxn00649_c0), EC 2.5.1.47
   O-Acetyl-L-serine + H2S => Acetate + L-Cysteine  (cytosol)
   Genes: k141_40778_31811_32737
   KEGG R00897; MetaNetX MNXR97007

3. O3-Acetyl-L-serine acetate-lyase (adding hydrogen sulfide) (rxn02246_c0), EC 2.5.1.47
   O-Acetyl-L-serine + H2S2O3 <=> H+ + Acetate + S-sulfocysteine  (cytosol)
   Genes: k141_40778_31811_32737
   KEGG R03132; MetaNetX MNXR95415

4. cysteine synthase (Selenide) (rxn09886_c0), EC 2.5.1.47
   O-Acetyl-L-serine + Selenide <=> H+ + Acetate + L-Selenocysteine  (cytosol)
   Genes: k141_40778_31811_32737
   KEGG R03601; MetaNetX MNXR95414

5. O3-Acetyl-L-serine acetate-lyase (adding hydrogen sulfide) (rxn02571_c0), EC 2.5.1.47
   O-Acetyl-L-serine + Selenide => H+ + Acetate + Selenocysteine  (cytosol)
   Genes: k141_40778_31811_32737
   KEGG R03601; MetaNetX MNXR95414

6. O3-acetyl-L-serine:thiosulfate 2-amino-2-carboxyethyltransferase (reducing, L-cysteine-forming) (rxn05733_c0), EC 2.5.1.49
   O-Acetyl-L-serine + H2S2O3 + trdrd => H+ + Acetate + L-Cysteine + Sulfite + trdox  (cytosol)
   Genes: k141_40778_31811_32737 or k141_96335_18388_19620
   KEGG R04859; MetaNetX MNXR95636

Genes: k141_254814_8369_8947, k141_40778_31811_32737, k141_96335_18388_19620